acetylene degradation in an organism or community that the file does not name
Subsystem of BL7 (wtscott31/megasphaera-mjr8396c-gem), a genome-scale metabolic model of an organism or community that the file does not name. It holds 4 reactions and 6 genes.

- Phosphate + Acetyl-CoA ⇌ CoA + Acetylphosphate in the cytosol. acetyl-CoA:phosphate acetyltransferase (EC 2.3.1.8), encoded by APHX01000049_1_1 or APHX01000077_1_4 or APHX01000122_1_2.
- ATP + Acetate ⇌ ADP + Acetylphosphate in the cytosol. ATP:acetate phosphotransferase (EC 2.7.2.1), encoded by APHX01000047_1_9.
- NAD + Glycerol ⇌ H+ + NADH + D-Glyceraldehyde in the cytosol. Glycerol:NAD+ oxidoreductase (EC 1.1.1.21), encoded by APHX01000015_1_26 or APHX01000057_1_6.
- ATP + Propionate ⇌ ADP + Propionyl phosphate in the cytosol. ATP:propanoate phosphotransferase (EC 2.7.2.15, 2.7.2.1), encoded by APHX01000047_1_9.

Genes: APHX01000049_1_1, APHX01000077_1_4, APHX01000122_1_2, APHX01000047_1_9, APHX01000015_1_26, APHX01000057_1_6